A KEGG organism pathway
Organism: Yersinia hibernica LC20 (Prokaryotes > Bacteria > Enterobacteria > Yersinia)
Projected from a reference pathway through KEGG orthologs, so not all of it need apply to this organism.
Only part of this genome's gene assignments is listed here. (part 4 of 9)

[Reaction sequence 36]
(1) L-Aspartate <=> Iminoaspartate. L-Aspartate + Oxygen <=> Iminoaspartate + Hydrogen peroxide (R00481, EC 1.4.3.16). Catalysed by L-aspartate oxidase: LC20_04162.
(2) Iminoaspartate <=> Quinolinate. Quinolinate + 2 H2O + Orthophosphate <=> Iminoaspartate + Glycerone phosphate (R04292, EC 2.5.1.72). Catalysed by quinolinate synthase: LC20_01699.
(3) Quinolinate <=> Nicotinate D-ribonucleotide. Nicotinate D-ribonucleotide + Diphosphate + CO2 <=> Quinolinate + 5-Phospho-alpha-D-ribose 1-diphosphate (R03348, EC 2.4.2.19). Catalysed by nicotinate-nucleotide pyrophosphorylase (carboxylating): LC20_04483.
(4) Nicotinate D-ribonucleotide <=> Deamino-NAD+. ATP + Nicotinate D-ribonucleotide <=> Diphosphate + Deamino-NAD+ (R03005, EC 2.7.7.1, 2.7.7.18). Catalysed by nicotinate-nucleotide adenylyltransferase: LC20_01609; HTH-type transcriptional regulator, transcriptional repressor of NAD biosynthesis genes: LC20_04596.
(5) Deamino-NAD+ <=> NAD+. ATP + Deamino-NAD+ + L-Glutamine + H2O <=> AMP + Diphosphate + NAD+ + L-Glutamate (R00257, EC 6.3.5.1). Catalysed by NAD+ synthase (glutamine-hydrolysing): LC20_04129.

[Reaction sequence 37]
(1) L-Valine <=> 3-Methyl-2-oxobutanoic acid. Reaction R01214 (LC20_05092), as in step 5 of reaction sequence 7.
(2) 3-Methyl-2-oxobutanoic acid <=> 2-Dehydropantoate. 5,10-Methylenetetrahydrofolate + 3-Methyl-2-oxobutanoic acid + H2O <=> Tetrahydrofolate + 2-Dehydropantoate (R01226, EC 2.1.2.11). Catalysed by 3-methyl-2-oxobutanoate hydroxymethyltransferase: panB (LC20_04441).
(3) 2-Dehydropantoate <=> (R)-Pantoate. (R)-Pantoate + NADP+ <=> 2-Dehydropantoate + NADPH + H+ (R02472, EC 1.1.1.169). Catalysed by 2-dehydropantoate 2-reductase: LC20_01371.
(4) New starting compound: L-Aspartate <=> beta-Alanine. L-Aspartate <=> beta-Alanine + CO2 (R00489, EC 4.1.1.11, 4.1.1.15). Catalysed by aspartate 1-decarboxylase: panD (LC20_04443); glutamate decarboxylase: LC20_00861.
(5) (R)-Pantoate + beta-Alanine <=> Pantothenate. ATP + (R)-Pantoate + beta-Alanine <=> AMP + Diphosphate + Pantothenate (R02473, EC 6.3.2.1). Catalysed by pantoate--beta-alanine ligase: LC20_04442.

[Reaction sequence 38]
(1) Pantothenate <=> D-4'-Phosphopantothenate. ATP + Pantothenate <=> ADP + D-4'-Phosphopantothenate (R03018, EC 2.7.1.33). Catalysed by type I pantothenate kinase: LC20_04955.
(2) D-4'-Phosphopantothenate <=> (R)-4'-Phosphopantothenoyl-L-cysteine. CTP + D-4'-Phosphopantothenate + L-Cysteine <=> CMP + Diphosphate + (R)-4'-Phosphopantothenoyl-L-cysteine (R04231, EC 6.3.2.5). Catalysed by phosphopantothenoylcysteine decarboxylase / phosphopantothenate---cysteine ligase: coaBC (LC20_05194).
(3) (R)-4'-Phosphopantothenoyl-L-cysteine <=> Pantetheine 4'-phosphate. (R)-4'-Phosphopantothenoyl-L-cysteine <=> Pantetheine 4'-phosphate + CO2 (R03269, EC 4.1.1.36). Catalysed by phosphopantothenoylcysteine decarboxylase / phosphopantothenate---cysteine ligase: coaBC.
(4) Pantetheine 4'-phosphate <=> Dephospho-CoA. ATP + Pantetheine 4'-phosphate <=> Diphosphate + Dephospho-CoA (R03035, EC 2.7.7.3). Catalysed by pantetheine-phosphate adenylyltransferase: LC20_05189.
(5) Dephospho-CoA <=> CoA. ATP + Dephospho-CoA <=> ADP + CoA (R00130, EC 2.7.1.24). Catalysed by dephospho-CoA kinase: LC20_04489.

[Reaction sequence 39]
(1) Pimeloyl-[acyl-carrier protein] <=> 8-Amino-7-oxononanoate. Pimeloyl-[acyl-carrier protein] + L-Alanine <=> 8-Amino-7-oxononanoate + Acyl-carrier protein + CO2 (R10124, EC 2.3.1.47). Catalysed by 8-amino-7-oxononanoate synthase: bioF (LC20_01785).
(2) New starting compound: Pimeloyl-CoA <=> 8-Amino-7-oxononanoate. Pimeloyl-CoA + L-Alanine <=> 8-Amino-7-oxononanoate + CoA + CO2 (R03210, EC 2.3.1.47). Catalysed by 8-amino-7-oxononanoate synthase: bioF.
(3) 8-Amino-7-oxononanoate <=> 7,8-Diaminononanoate. S-Adenosyl-L-methionine + 8-Amino-7-oxononanoate <=> S-Adenosyl-4-methylthio-2-oxobutanoate + 7,8-Diaminononanoate (R03231, EC 2.6.1.62). Catalysed by adenosylmethionine---8-amino-7-oxononanoate aminotransferase: LC20_07255.
(4) 7,8-Diaminononanoate <=> Dethiobiotin. ATP + 7,8-Diaminononanoate + CO2 <=> ADP + Orthophosphate + Dethiobiotin (R03182, EC 6.3.3.3). Catalysed by dethiobiotin synthetase: LC20_01787, LC20_02714.
(5) Dethiobiotin <=> Biotin. Dethiobiotin + Sulfur donor + 2 S-Adenosyl-L-methionine + 2 e- + 2 H+ <=> Biotin + 2 L-Methionine + 2 5'-Deoxyadenosine (R01078, EC 2.8.1.6). Catalysed by biotin synthase: LC20_01784.

[Reaction sequence 40]
(1) D-Galacturonate <=> D-Tagaturonate (R01983, EC 5.3.1.12). Catalysed by glucuronate isomerase: LC20_00880.
(2) D-Tagaturonate <=> D-Altronate. D-Altronate + NAD+ <=> D-Tagaturonate + NADH + H+ (R02555, EC 1.1.1.58). Catalysed by tagaturonate reductase: LC20_00879, LC20_03198.
(3) D-Altronate <=> 2-Dehydro-3-deoxy-D-gluconate. D-Altronate <=> 2-Dehydro-3-deoxy-D-gluconate + H2O (R01540, EC 4.2.1.7). Catalysed by altronate hydrolase: LC20_00878, LC20_03199.
(4) 2-Dehydro-3-deoxy-D-gluconate <=> 2-Dehydro-3-deoxy-6-phospho-D-gluconate. Reaction R01541 (LC20_00152), as in step 4 of reaction sequence 33.
(5) 2-Dehydro-3-deoxy-6-phospho-D-gluconate <=> Pyruvate + D-Glyceraldehyde 3-phosphate. Reaction R05605 (LC20_02458), as in step 5 of reaction sequence 33.

[Reaction sequence 41]
(1) L-Arginine <=> N2-Succinyl-L-arginine. Succinyl-CoA + L-Arginine <=> CoA + N2-Succinyl-L-arginine (R00832, EC 2.3.1.109). Catalysed by arginine N-succinyltransferase: LC20_07540.
(2) N2-Succinyl-L-arginine <=> N2-Succinyl-L-ornithine. N2-Succinyl-L-arginine + 2 H2O <=> N2-Succinyl-L-ornithine + CO2 + 2 Ammonia (R04189, EC 3.5.3.23). Catalysed by succinylarginine dihydrolase: astB (LC20_02349).
(3) N2-Succinyl-L-ornithine <=> N-Succinyl-L-glutamate 5-semialdehyde. N2-Succinyl-L-ornithine + 2-Oxoglutarate <=> N-Succinyl-L-glutamate 5-semialdehyde + L-Glutamate (R04217, EC 2.6.1.81). Catalysed by succinylornithine aminotransferase: LC20_07535.
(4) N-Succinyl-L-glutamate 5-semialdehyde <=> N-Succinyl-L-glutamate. N-Succinyl-L-glutamate 5-semialdehyde + NAD+ + H2O <=> N-Succinyl-L-glutamate + NADH + H+ (R05049, EC 1.2.1.71). Catalysed by succinylglutamic semialdehyde dehydrogenase: astD (LC20_07545).
(5) N-Succinyl-L-glutamate <=> L-Glutamate. N-Succinyl-L-glutamate + H2O <=> L-Glutamate + Succinate (R00411, EC 3.5.1.96). Catalysed by succinylglutamate desuccinylase: astE (LC20_02350).

[Reaction sequence 42]
(1) GTP <=> (8S)-3',8-Cyclo-7,8-dihydroguanosine 5'-triphosphate. GTP + S-Adenosyl-L-methionine + Reduced acceptor <=> (8S)-3',8-Cyclo-7,8-dihydroguanosine 5'-triphosphate + 5'-Deoxyadenosine + L-Methionine + Acceptor (R09394, EC 4.1.99.22). Catalysed by GTP 3',8-cyclase: LC20_01793.
(2) (8S)-3',8-Cyclo-7,8-dihydroguanosine 5'-triphosphate <=> Precursor Z. (8S)-3',8-Cyclo-7,8-dihydroguanosine 5'-triphosphate + H2O <=> Precursor Z + Diphosphate (R11372, EC 4.6.1.17). Catalysed by cyclic pyranopterin monophosphate synthase: moaC (LC20_01794).
(3) Precursor Z <=> Molybdopterin. Precursor Z + 2 Thiocarboxy-[sulfur-carrier protein] <=> Molybdopterin + 2 Sulfur-carrier protein (R09395, EC 2.8.1.12). Catalysed by molybdopterin synthase catalytic subunit: LC20_01796.
(4) Molybdopterin <=> Adenylated molybdopterin. ATP + Molybdopterin <=> Diphosphate + Adenylated molybdopterin (R09726, EC 2.7.7.75). Catalysed by molybdopterin adenylyltransferase: LC20_04574.
(5) Adenylated molybdopterin <=> Molybdoenzyme molybdenum cofactor. Adenylated molybdopterin + Molybdate <=> Molybdoenzyme molybdenum cofactor + AMP + H2O (R09735, EC 2.10.1.1). Catalysed by molybdopterin molybdotransferase: LC20_01906.

[Reaction sequence 43]
(1) IMP <=> N6-(1,2-Dicarboxyethyl)-AMP. GTP + IMP + L-Aspartate <=> GDP + Orthophosphate + N6-(1,2-Dicarboxyethyl)-AMP (R01135, EC 6.3.4.4). Catalysed by adenylosuccinate synthase: LC20_04795.
(2) N6-(1,2-Dicarboxyethyl)-AMP <=> AMP. N6-(1,2-Dicarboxyethyl)-AMP <=> Fumarate + AMP (R01083, EC 4.3.2.2). Catalysed by adenylosuccinate lyase: LC20_03311.
(3) AMP <=> ADP. ATP + AMP <=> 2 ADP (R00127, EC 2.7.4.3). Catalysed by adenylate kinase: LC20_01452.
(4) ADP <=> ATP. ATP + NDP <=> ADP + Nucleoside triphosphate (R00331, EC 2.7.4.6). Catalysed by nucleoside-diphosphate kinase: LC20_04093.

[Reaction sequence 44]
(1) D-Ribulose 5-phosphate <=> D-Arabinose 5-phosphate. D-Arabinose 5-phosphate <=> D-Ribulose 5-phosphate (R01530, EC 5.3.1.13). Catalysed by arabinose-5-phosphate isomerase: LC20_00651.
(2) D-Arabinose 5-phosphate <=> 3-Deoxy-D-manno-octulosonate 8-phosphate. 3-Deoxy-D-manno-octulosonate 8-phosphate + Orthophosphate <=> Phosphoenolpyruvate + D-Arabinose 5-phosphate + H2O (R03254, EC 2.5.1.55). Catalysed by 2-dehydro-3-deoxyphosphooctonate aldolase (KDO 8-P synthase): LC20_02400.
(3) 3-Deoxy-D-manno-octulosonate 8-phosphate <=> 3-Deoxy-D-manno-octulosonate. 3-Deoxy-D-manno-octulosonate 8-phosphate + H2O <=> 3-Deoxy-D-manno-octulosonate + Orthophosphate (R03350, EC 3.1.3.45). Catalysed by 3-deoxy-D-manno-octulosonate 8-phosphate phosphatase (KDO 8-P phosphatase): LC20_00650.
(4) 3-Deoxy-D-manno-octulosonate <=> CMP-3-deoxy-D-manno-octulosonate. CTP + 3-Deoxy-D-manno-octulosonate <=> Diphosphate + CMP-3-deoxy-D-manno-octulosonate (R03351, EC 2.7.7.38). Catalysed by 3-deoxy-manno-octulosonate cytidylyltransferase (CMP-KDO synthetase): LC20_03462.

[Reaction sequence 45]
(1) Tetrahydrofolate <=> 5,10-Methylenetetrahydrofolate. 5,10-Methylenetetrahydrofolate + Glycine + H2O <=> Tetrahydrofolate + L-Serine (R00945, EC 2.1.2.1). Catalysed by glycine hydroxymethyltransferase: LC20_04120.
(2) 5,10-Methylenetetrahydrofolate <=> 5,10-Methenyltetrahydrofolate. 5,10-Methylenetetrahydrofolate + NADP+ <=> 5,10-Methenyltetrahydrofolate + NADPH (R01220, EC 1.5.1.5). Catalysed by methylenetetrahydrofolate dehydrogenase (NADP+) / methenyltetrahydrofolate cyclohydrolase: LC20_01493.
(3) 5,10-Methenyltetrahydrofolate <=> 10-Formyltetrahydrofolate. 5,10-Methenyltetrahydrofolate + H2O <=> 10-Formyltetrahydrofolate + H+ (R01655, EC 3.5.4.9). Catalysed by methylenetetrahydrofolate dehydrogenase (NADP+) / methenyltetrahydrofolate cyclohydrolase: LC20_01493.
(4) 10-Formyltetrahydrofolate <=> Tetrahydrofolate. Tetrahydrofolate + Formate + ATP <=> ADP + Orthophosphate + 10-Formyltetrahydrofolate (R00943, EC 6.3.4.3). Catalysed by formate--tetrahydrofolate ligase: LC20_02667.

[Reaction sequence 46]
(1) Sulfate <=> Adenylyl sulfate. ATP + Sulfate <=> Diphosphate + Adenylyl sulfate (R00529, EC 2.7.7.4). Catalysed by sulfate adenylyltransferase subunit 1: LC20_04401; sulfate adenylyltransferase subunit 2: LC20_04402.
(2) Adenylyl sulfate <=> 3'-Phosphoadenylyl sulfate. ATP + Adenylyl sulfate <=> ADP + 3'-Phosphoadenylyl sulfate (R00509, EC 2.7.1.25). Catalysed by adenylylsulfate kinase: cysC (LC20_04400).
(3) 3'-Phosphoadenylyl sulfate <=> Sulfite. Thioredoxin + 3'-Phosphoadenylyl sulfate <=> Thioredoxin disulfide + Sulfite + Adenosine 3',5'-bisphosphate (R02021, EC 1.8.4.8). Catalysed by phosphoadenosine phosphosulfate reductase: LC20_04405.
(4) Sulfite <=> Hydrogen sulfide. Hydrogen sulfide + 3 NADP+ + 3 H2O <=> Sulfite + 3 NADPH + 3 H+ (R00858, EC 1.8.1.2). Catalysed by sulfite reductase (NADPH) flavoprotein alpha-component: cysJ (LC20_04407); sulfite reductase (NADPH) hemoprotein beta-component: LC20_04406.

[Reaction sequence 47]
(1) Glycine + Lipoylprotein <=> [Protein]-S8-aminomethyldihydrolipoyllysine + CO2 (R03425, EC 1.4.4.2). Catalysed by glycine cleavage system P protein (glycine dehydrogenase): LC20_00976.
(2) [Protein]-S8-aminomethyldihydrolipoyllysine + Tetrahydrofolate <=> Dihydrolipoylprotein + 5,10-Methylenetetrahydrofolate + Ammonia (R04125, EC 2.1.2.10). Catalysed by glycine cleavage system T protein (aminomethyltransferase): gcvT (LC20_00978).
(3) Dihydrolipoylprotein <=> Lipoylprotein. Dihydrolipoylprotein + NAD+ <=> Lipoylprotein + NADH + H+ (R03815, EC 1.8.1.4). Catalysed by dihydrolipoyl dehydrogenase: lpdA, LC20_05121.
(4) From the substrate of step 2: Glycine + Tetrahydrofolate <=> Ammonia + 5,10-Methylenetetrahydrofolate. Glycine + Tetrahydrofolate + NAD+ <=> 5,10-Methylenetetrahydrofolate + Ammonia + CO2 + NADH + H+ (R01221, EC 1.4.1.27). Catalysed by glycine cleavage system P protein (glycine dehydrogenase): LC20_00976; dihydrolipoyl dehydrogenase: lpdA, LC20_05121; glycine cleavage system T protein (aminomethyltransferase): gcvT; glycine cleavage system H protein: gcvH (LC20_00977).

[Reaction sequence 48]
(1) D-Galactose <=> alpha-D-Galactose (R10619, EC 5.1.3.3). Catalysed by aldose 1-epimerase: galM (LC20_01705).
(2) alpha-D-Galactose <=> alpha-D-Galactose 1-phosphate. ATP + alpha-D-Galactose <=> ADP + alpha-D-Galactose 1-phosphate (R01092, EC 2.7.1.6). Catalysed by galactokinase: LC20_01706.
(3) alpha-D-Galactose 1-phosphate + UDP-glucose <=> UDP-alpha-D-galactose + D-Glucose 1-phosphate. UDP-glucose + alpha-D-Galactose 1-phosphate <=> D-Glucose 1-phosphate + UDP-alpha-D-galactose (R00955, EC 2.7.7.12). Catalysed by UDPglucose--hexose-1-phosphate uridylyltransferase: LC20_01707.
(4) UDP-alpha-D-galactose <=> UDP-glucose. UDP-glucose <=> UDP-alpha-D-galactose (R00291, EC 5.1.3.2). Catalysed by UDP-glucose 4-epimerase: galE (LC20_01464), galE (LC20_01708).

[Reaction sequence 49]
(1) 3-Methyl-2-oxobutanoic acid + Acetyl-CoA <=> alpha-Isopropylmalate. alpha-Isopropylmalate + CoA <=> Acetyl-CoA + 3-Methyl-2-oxobutanoic acid + H2O (R01213, EC 2.3.3.13). Catalysed by 2-isopropylmalate synthase: LC20_04523.
(2) alpha-Isopropylmalate => (2R,3S)-3-Isopropylmalate. alpha-Isopropylmalate <=> 2-Isopropylmaleate + H2O (R03968, EC 4.2.1.33). Catalysed by 3-isopropylmalate/(R)-2-methylmalate dehydratase large subunit: leuC (LC20_04525); 3-isopropylmalate/(R)-2-methylmalate dehydratase small subunit: leuD (LC20_04526). Then: (2R,3S)-3-Isopropylmalate <=> 2-Isopropylmaleate + H2O (R04001, EC 4.2.1.33). Catalysed by 3-isopropylmalate/(R)-2-methylmalate dehydratase large subunit: leuC; 3-isopropylmalate/(R)-2-methylmalate dehydratase small subunit: leuD.
(3) (2R,3S)-3-Isopropylmalate <=> 4-Methyl-2-oxopentanoate. (2R,3S)-3-Isopropylmalate + NAD+ <=> (2S)-2-Isopropyl-3-oxosuccinate + NADH + H+ (R04426, EC 1.1.1.85). Catalysed by 3-isopropylmalate dehydrogenase: leuB (LC20_04524). Then: 4-Methyl-2-oxopentanoate + CO2 <=> (2S)-2-Isopropyl-3-oxosuccinate (R01652). Non-enzymatic.

[Reaction sequence 50 (genes listed for only part of it)]
(1) Acetyl-CoA <=> Malonyl-CoA. ATP + Acetyl-CoA + HCO3- <=> ADP + Orthophosphate + Malonyl-CoA (R00742, EC 6.4.1.2). Catalysed by acetyl-CoA carboxylase, biotin carboxylase subunit: accC (LC20_00586); acetyl-CoA carboxylase carboxyl transferase subunit alpha: LC20_01212; acetyl-CoA carboxylase carboxyl transferase subunit beta: LC20_03729; acetyl-CoA carboxylase biotin carboxyl carrier protein: LC20_00587.
(2) Malonyl-CoA <=> Malonyl-[acyl-carrier protein]. Malonyl-CoA + Acyl-carrier protein <=> CoA + Malonyl-[acyl-carrier protein] (R01626, EC 2.3.1.39). Catalysed by [acyl-carrier-protein] S-malonyltransferase: fabD (LC20_03347).
(3) From the substrate of step 1: Acetyl-CoA <=> Acetyl-[acyl-carrier protein]. Reaction R01624.
(4) Acetyl-[acyl-carrier protein] + Malonyl-[acyl-carrier protein] <=> Acetoacetyl-[acp]. Reaction R04355 (LC20_03763, LC20_03344, fabF, LC20_04365), as in step 1 of reaction sequence 1.
* Alternative to steps 3-4: Acetyl-CoA + Malonyl-[acyl-carrier protein] <=> Acetoacetyl-[acp]. Acetyl-CoA + Malonyl-[acyl-carrier protein] <=> Acetoacetyl-[acp] + CoA + CO2 (R10707, EC 2.3.1.180). Catalysed by 3-oxoacyl-[acyl-carrier-protein] synthase III: LC20_03348.

[Reaction sequence 51 (genes listed for only part of it)]
(1) D-Glucose 1-phosphate <=> UDP-glucose. UTP + D-Glucose 1-phosphate <=> Diphosphate + UDP-glucose (R00289, EC 2.7.7.9). Catalysed by UTP--glucose-1-phosphate uridylyltransferase: galU (LC20_01985), galU (LC20_01986).
(2) UDP-glucose <=> Amylose. Reaction R00292.
(3) From the substrate of step 1: D-Glucose 1-phosphate <=> ADP-glucose. ATP + D-Glucose 1-phosphate <=> Diphosphate + ADP-glucose (R00948, EC 2.7.7.27). Catalysed by glucose-1-phosphate adenylyltransferase: glgC (LC20_00239), glgC (LC20_02111).
(4) ADP-glucose <=> Amylose. ADP-glucose + Amylose <=> ADP + Amylose (R02421, EC 2.4.1.21). Catalysed by starch synthase: LC20_00240.
(5) Amylose <=> Starch (R02110, EC 2.4.1.18). Catalysed by 1,4-alpha-glucan branching enzyme: LC20_00236.

[Reaction sequence 52]
(1) Octanoyl-[acp] <=> [Lipoyl-carrier protein E2]-N6-octanoyl-L-lysine. Octanoyl-[acp] + Lipoyl-carrier protein E2 <=> [Lipoyl-carrier protein E2]-N6-octanoyl-L-lysine + Acyl-carrier protein (R12427, EC 2.3.1.181). Catalysed by lipoyl(octanoyl) transferase: LC20_01601.
(2) [Lipoyl-carrier protein E2]-N6-octanoyl-L-lysine <=> Enzyme N6-(dihydrolipoyl)lysine. [Lipoyl-carrier protein E2]-N6-octanoyl-L-lysine + [Fe-S] cluster scaffold protein carrying a [4Fe-4S]2+ cluster + 2 S-Adenosyl-L-methionine + 2 Reduced [2Fe-2S] ferredoxin + 8 H+ <=> Enzyme N6-(dihydrolipoyl)lysine + [Fe-S] cluster scaffold protein + 2 Hydrogen sulfide + 4 Fe2+ + 2 L-Methionine + 2 5'-Deoxyadenosine + 2 Oxidized [2Fe-2S] ferredoxin (R12423, EC 2.8.1.8). Catalysed by lipoyl synthase: lipA (LC20_01600).
(3) From the substrate of step 1: Octanoyl-[acp] <=> [Glycine cleavage system H]-N6-octanoyl-L-lysine. Octanoyl-[acp] + Glycine cleavage system H <=> [Glycine cleavage system H]-N6-octanoyl-L-lysine + Acyl-carrier protein (R12428, EC 2.3.1.181). Catalysed by lipoyl(octanoyl) transferase: LC20_01601.
(4) [Glycine cleavage system H]-N6-octanoyl-L-lysine <=> Dihydrolipoylprotein. [Glycine cleavage system H]-N6-octanoyl-L-lysine + [Fe-S] cluster scaffold protein carrying a [4Fe-4S]2+ cluster + 2 S-Adenosyl-L-methionine + 2 Reduced [2Fe-2S] ferredoxin + 8 H+ <=> Dihydrolipoylprotein + [Fe-S] cluster scaffold protein + 2 Hydrogen sulfide + 4 Fe2+ + 2 L-Methionine + 2 5'-Deoxyadenosine + 2 Oxidized [2Fe-2S] ferredoxin (R12424, EC 2.8.1.8). Catalysed by lipoyl synthase: lipA.

[Reaction sequence 53]
(1) D-Glucose 1-phosphate <=> dTDP-glucose. dTTP + D-Glucose 1-phosphate <=> Diphosphate + dTDP-glucose (R02328, EC 2.7.7.24). Catalysed by glucose-1-phosphate thymidylyltransferase: rfbA (LC20_05068).
(2) dTDP-glucose <=> dTDP-4-oxo-6-deoxy-D-glucose. dTDP-glucose <=> dTDP-4-oxo-6-deoxy-D-glucose + H2O (R06513, EC 4.2.1.46). Catalysed by dTDP-glucose 4,6-dehydratase: LC20_05070.
(3) dTDP-4-oxo-6-deoxy-D-glucose <=> dTDP-4-amino-4,6-dideoxy-D-galactose. dTDP-4-amino-4,6-dideoxy-D-galactose + 2-Oxoglutarate <=> dTDP-4-oxo-6-deoxy-D-glucose + L-Glutamate (R04438, EC 2.6.1.59). Catalysed by dTDP-4-amino-4,6-dideoxygalactose transaminase: LC20_05066.
(4) dTDP-4-amino-4,6-dideoxy-D-galactose <=> dTDP-4-acetamido-4,6-dideoxy-alpha-D-galactose. Acetyl-CoA + dTDP-4-amino-4,6-dideoxy-D-galactose <=> CoA + dTDP-4-acetamido-4,6-dideoxy-alpha-D-galactose (R10142, EC 2.3.1.210). Catalysed by dTDP-4-amino-4,6-dideoxy-D-galactose acyltransferase: LC20_05067.

[Reaction sequence 54]
(1) Chorismate <=> Prephenate (R01715, EC 5.4.99.5). Catalysed by chorismate mutase / prephenate dehydratase: pheA (LC20_04260); chorismate mutase / prephenate dehydrogenase: tyrA (LC20_04261).
(2) Prephenate <=> Phenylpyruvate. Prephenate <=> Phenylpyruvate + H2O + CO2 (R01373, EC 4.2.1.51, 4.2.1.91). Catalysed by cyclohexadienyl dehydratase: LC20_04361; chorismate mutase / prephenate dehydratase: pheA.
(3) Phenylpyruvate <=> L-Phenylalanine. L-Phenylalanine + 2-Oxoglutarate <=> Phenylpyruvate + L-Glutamate (R00694, EC 2.6.1.1, 2.6.1.57, 2.6.1.9). Catalysed by aspartate aminotransferase: LC20_03451; histidinol-phosphate aminotransferase: LC20_01993, LC20_04360; aromatic-amino-acid transaminase: LC20_00531.

[Reaction sequence 55]
(1) Chorismate <=> Prephenate. Reaction R01715 (pheA, tyrA), as in step 1 of reaction sequence 54.
(2) Prephenate <=> 3-(4-Hydroxyphenyl)pyruvate. Prephenate + NAD+ <=> 3-(4-Hydroxyphenyl)pyruvate + CO2 + NADH + H+ (R01728, EC 1.3.1.12). Catalysed by chorismate mutase / prephenate dehydrogenase: tyrA.
(3) 3-(4-Hydroxyphenyl)pyruvate <=> L-Tyrosine. L-Tyrosine + 2-Oxoglutarate <=> 3-(4-Hydroxyphenyl)pyruvate + L-Glutamate (R00734, EC 2.6.1.1, 2.6.1.57, 2.6.1.9). Catalysed by aspartate aminotransferase: LC20_03451; histidinol-phosphate aminotransferase: LC20_01993, LC20_04360; aromatic-amino-acid transaminase: LC20_00531.

[Reaction sequence 56]
(1) L-Glutamate <=> L-Glutamyl 5-phosphate. ATP + L-Glutamate <=> ADP + L-Glutamyl 5-phosphate (R00239, EC 2.7.2.11). Catalysed by glutamate 5-kinase: LC20_01302.
(2) L-Glutamyl 5-phosphate <=> L-Glutamate 5-semialdehyde. L-Glutamate 5-semialdehyde + Orthophosphate + NADP+ <=> L-Glutamyl 5-phosphate + NADPH + H+ (R03313, EC 1.2.1.41). Catalysed by glutamate-5-semialdehyde dehydrogenase: proA (LC20_01303).
(3) L-Glutamate 5-semialdehyde <=> (S)-1-Pyrroline-5-carboxylate. L-Glutamate 5-semialdehyde <=> (S)-1-Pyrroline-5-carboxylate + H2O (R03314). Non-enzymatic.
(4) (S)-1-Pyrroline-5-carboxylate <=> L-Proline. L-Proline + NADP+ <=> (S)-1-Pyrroline-5-carboxylate + NADPH + H+ (R01251, EC 1.5.1.2). Catalysed by pyrroline-5-carboxylate reductase: LC20_01019.

[Reaction sequence 57]
(1) Nitrate <=> Nitrite. Nitrite + Acceptor + H2O <=> Nitrate + Reduced acceptor (R00798, EC 1.7.99.-). Catalysed by nitrate reductase (cytochrome): LC20_03991; nitrate reductase (cytochrome), electron transfer subunit: napB (LC20_03990). Alternatively: 2 Ferrocytochrome + Nitrate <=> 2 Ferricytochrome + Nitrite + H2O (R03071, EC 1.9.6.1). Catalysed by nitrate reductase (cytochrome): LC20_03991.
(2) Nitrite <=> Ammonia. Ammonia + 3 NAD+ + 2 H2O <=> Nitrite + 3 NADH + 3 H+ (R00787, EC 1.7.1.15). Catalysed by nitrite reductase (NADH) large subunit: LC20_00287; nitrite reductase (NADH) small subunit: nirD (LC20_00286).

[Reaction sequence 58]
(1) Phosphatidate <=> CDP-diacylglycerol. CTP + Phosphatidate <=> Diphosphate + CDP-diacylglycerol (R01799, EC 2.7.7.41). Catalysed by phosphatidate cytidylyltransferase: LC20_01201, LC20_02105.
(2) CDP-diacylglycerol <=> Phosphatidylserine. CDP-diacylglycerol + L-Serine <=> CMP + Phosphatidylserine (R01800, EC 2.7.8.8). Catalysed by CDP-diacylglycerol---serine O-phosphatidyltransferase: pssA (LC20_01230).
(3) Phosphatidylserine <=> Phosphatidylethanolamine. Phosphatidylserine <=> Phosphatidylethanolamine + CO2 (R02055, EC 4.1.1.65). Catalysed by phosphatidylserine decarboxylase: psd (LC20_04815).

[Reaction sequence 59]
(1) Carbamoyl phosphate + L-Ornithine <=> L-Citrulline. Carbamoyl phosphate + L-Ornithine <=> Orthophosphate + L-Citrulline (R01398, EC 2.1.3.3). Catalysed by ornithine carbamoyltransferase: argF (LC20_04686).
(2) L-Citrulline + L-Aspartate <=> N-(L-Arginino)succinate. ATP + L-Citrulline + L-Aspartate <=> AMP + Diphosphate + N-(L-Arginino)succinate (R01954, EC 6.3.4.5). Catalysed by argininosuccinate synthase: LC20_02056.
(3) N-(L-Arginino)succinate <=> L-Arginine + Fumarate. N-(L-Arginino)succinate <=> Fumarate + L-Arginine (R01086, EC 4.3.2.1). Catalysed by argininosuccinate lyase: LC20_05132.

[Reaction sequence 60]
(1) D-Glucose 6-phosphate <=> 3-Dehydro-D-glucose 6-phosphate. D-Glucose 6-phosphate + NAD+ <=> 3-Dehydro-D-glucose 6-phosphate + NADH + H+ (R10519, EC 1.1.1.361). Catalysed by glucose-6-phosphate 3-dehydrogenase: LC20_02631.
(2) 3-Dehydro-D-glucose 6-phosphate <=> Kanosamine 6-phosphate. Kanosamine 6-phosphate + 2-Oxoglutarate <=> 3-Dehydro-D-glucose 6-phosphate + L-Glutamate (R10698, EC 2.6.1.104). Catalysed by 3-dehydro-glucose-6-phosphate---glutamate transaminase: LC20_02629.
(3) Kanosamine 6-phosphate <=> Kanosamine. Kanosamine 6-phosphate + H2O <=> Kanosamine + Orthophosphate (R10547, EC 3.1.3.92). Catalysed by kanosamine-6-phosphate phosphatase: LC20_02630.

[Reaction sequence 61]
(1) D-Fructose 6-phosphate <=> D-Mannose 6-phosphate. D-Mannose 6-phosphate <=> D-Fructose 6-phosphate (R00772, EC 5.3.1.8). Catalysed by mannose-6-phosphate isomerase: LC20_02691.
(2) D-Mannose 6-phosphate <=> D-Mannose 1-phosphate (R01818, EC 5.4.2.8). Catalysed by phosphomannomutase: LC20_01972.
(3) D-Mannose 1-phosphate <=> GDP-mannose. GTP + D-Mannose 1-phosphate <=> Diphosphate + GDP-mannose (R00885, EC 2.7.7.13). Catalysed by mannose-1-phosphate guanylyltransferase: LC20_01971.

[Reaction sequence 62]
(1) GDP-mannose <=> GDP-4-dehydro-6-deoxy-D-mannose. GDP-mannose <=> GDP-4-dehydro-6-deoxy-D-mannose + H2O (R00888, EC 4.2.1.47). Catalysed by GDPmannose 4,6-dehydratase: gmd (LC20_01980).
(2) GDP-4-dehydro-6-deoxy-D-mannose <=> GDP-6-deoxy-D-talose. GDP-6-deoxy-D-talose + NAD+ <=> GDP-4-dehydro-6-deoxy-D-mannose + NADH + H+ (R03396, EC 1.1.1.135). Catalysed by GDP-6-deoxy-D-talose 4-dehydrogenase: LC20_01981. Alternatively: GDP-6-deoxy-D-talose + NADP+ <=> GDP-4-dehydro-6-deoxy-D-mannose + NADPH + H+ (R03398, EC 1.1.1.135). Catalysed by GDP-6-deoxy-D-talose 4-dehydrogenase: LC20_01981.

[Reaction sequence 63]
(1) L-Serine <=> O-Acetyl-L-serine. L-Serine + Acetyl-CoA <=> O-Acetyl-L-serine + CoA (R00586, EC 2.3.1.30). Catalysed by serine O-acetyltransferase: LC20_05173.
(2) O-Acetyl-L-serine + Hydrogen sulfide <=> L-Cysteine. O-Acetyl-L-serine + Hydrogen sulfide <=> L-Cysteine + Acetate (R00897, EC 2.5.1.47). Catalysed by cysteine synthase: LC20_01404, cysK (LC20_03945).

[Reaction sequence 64]
(1) L-Serine + L-Homocysteine <=> L-Cystathionine. L-Serine + L-Homocysteine <=> L-Cystathionine + H2O (R01290, EC 4.2.1.22). Catalysed by cystathionine beta-synthase: LC20_03556.
(2) L-Cystathionine <=> L-Cysteine. L-Cystathionine + H2O <=> L-Cysteine + Ammonia + 2-Oxobutanoate (R01001, EC 4.4.1.1). Catalysed by cystathionine gamma-lyase: LC20_03557.

[Reaction sequence 65]
(1) L-Glutamate <=> gamma-L-Glutamyl-L-cysteine. ATP + L-Glutamate + L-Cysteine <=> ADP + Orthophosphate + gamma-L-Glutamyl-L-cysteine (R00894, EC 6.3.2.2). Catalysed by glutamate---cysteine ligase: gshA (LC20_04275).
(2) gamma-L-Glutamyl-L-cysteine <=> Glutathione. ATP + gamma-L-Glutamyl-L-cysteine + Glycine <=> ADP + Orthophosphate + Glutathione (R00497, EC 6.3.2.3). Catalysed by glutathione synthase: LC20_01010.

[Reaction sequence 66]
(1) Acetyl-CoA <=> Acetyl phosphate. Acetyl-CoA + Orthophosphate <=> CoA + Acetyl phosphate (R00230, EC 2.3.1.8). Catalysed by phosphate acetyltransferase: LC20_03708.
(2) Acetyl phosphate <=> Acetate. ATP + Acetate <=> ADP + Acetyl phosphate (R00315, EC 2.7.2.1). Catalysed by acetate kinase: LC20_03706.

[Reaction sequence 67]
(1) Starch <=> D-Glucose 1-phosphate. Starch + Orthophosphate <=> Amylose + D-Glucose 1-phosphate (R02111, EC 2.4.1.1). Catalysed by glycogen phosphorylase: LC20_00241, LC20_00249; 4-alpha-glucanotransferase: LC20_00250; glycogen debranching enzyme: LC20_06355.
(2) D-Glucose 1-phosphate <=> D-Glucose 6-phosphate (R08639, EC 5.4.2.2). Catalysed by phosphoglucomutase: LC20_01651.

[Reaction sequence 68]
(1) L-Proline <=> (S)-1-Pyrroline-5-carboxylate. L-Proline + Quinone <=> (S)-1-Pyrroline-5-carboxylate + Hydroquinone (R01253, EC 1.5.5.2). Catalysed by RHH-type transcriptional regulator, proline utilization regulon repressor / proline dehydrogenase / delta 1-pyrroline-5-carboxylate dehydrogenase: putA (LC20_02208).
(2) (S)-1-Pyrroline-5-carboxylate <=> L-Glutamate 5-semialdehyde. L-Glutamate 5-semialdehyde <=> (S)-1-Pyrroline-5-carboxylate + H2O (R03314). Non-enzymatic.
(3) L-Glutamate 5-semialdehyde <=> L-Glutamate. L-Glutamate 5-semialdehyde + NADP+ + H2O <=> L-Glutamate + NADPH + H+ (R13148, EC 1.2.1.88). Catalysed by RHH-type transcriptional regulator, proline utilization regulon repressor / proline dehydrogenase / delta 1-pyrroline-5-carboxylate dehydrogenase: putA.

[Reaction sequence 69]
(1) UDP-N-acetyl-alpha-D-glucosamine <=> UDP-N-acetyl-D-mannosamine (R00420, EC 5.1.3.14). Catalysed by UDP-N-acetylglucosamine 2-epimerase (non-hydrolysing): LC20_05072.
(2) UDP-N-acetyl-D-mannosamine <=> UDP-N-acetyl-D-mannosaminouronate. UDP-N-acetyl-D-mannosamine + 2 NAD+ + H2O <=> UDP-N-acetyl-D-mannosaminouronate + 2 NADH + 2 H+ (R03317, EC 1.1.1.336). Catalysed by UDP-N-acetyl-D-mannosaminuronic acid dehydrogenase: LC20_05071.

[Reaction sequence 70 (genes listed for only part of it)]
(1) CO2 + D-Ribulose 1,5-bisphosphate <=> 3-Phospho-D-glycerate. Reaction R00024.
(2) 3-Phospho-D-glycerate <=> 3-Phospho-D-glyceroyl phosphate. Reaction R01512 (LC20_00994), as in step 4 of reaction sequence 20.
(3) 3-Phospho-D-glyceroyl phosphate <=> D-Glyceraldehyde 3-phosphate. Reaction R01061 (LC20_02517), as in step 5 of reaction sequence 20.

This pathway is Metabolic pathways - Yersinia hibernica LC20.
KEGG pathway yel01100
